Tricarboxylic acid cycle and glyoxylate/dicarboxylate metabolism in Homo sapiens
Subsystem of blankName (kaist-sbml/BtaSBML2964), a genome-scale metabolic model of Homo sapiens. It holds 47 reactions and 50 genes.

1. oxalosuccinate carboxy-lyase (2-oxoglutarate-forming), EC 1.1.1.42
   H+ + oxalosuccinate => AKG + CO2  (cytosol)
   Genes: IDH1 or IDH2
   Evidence: PMID 16489927, 9866202

2. oxalosuccinate carboxy-lyase (2-oxoglutarate-forming), EC 1.1.1.42
   H+ + oxalosuccinate => AKG + CO2  (mitochondria)
   Genes: IDH1 or IDH2
   Evidence: PMID 16489927, 9866202

3. MAR04209, EC 1.2.4.2
   AKG + H+ + thiamin-PP => 3-carboxy-1-hydroxypropyl-ThPP + CO2  (mitochondria)
   Genes: OGDH or DHTKD1 or OGDHL
   Evidence: PMID 10676873, 3207422

4. MAR06413, EC 1.2.4.2
   3-carboxy-1-hydroxypropyl-ThPP + lipoamide => S-succinyldihydrolipoamide + thiamin-PP  (mitochondria)
   Genes: OGDH or DHTKD1 or OGDHL
   Evidence: PMID 10676873

5. succinyl-CoA:enzyme N6-(dihydrolipoyl)lysine S-succinyltransferase, EC 2.3.1.61
   CoA + S-succinyldihydrolipoamide <=> dihydrolipoamide + succinyl-CoA  (mitochondria)
   Genes: DLST
   Evidence: PMID 8076640, 9620315

6. succinyl-CoA:acetoacetate CoA-transferase, EC 2.8.3.5
   acetoacetate + succinyl-CoA => acetoacetyl-CoA + succinate  (mitochondria)
   Genes: OXCT1 or OXCT2 or OXCT2
   Evidence: PMID 8751852

7. Succinate:CoA ligase (GDP-forming), EC 6.2.1.4
   CoA + GTP + succinate <=> GDP + Pi + succinyl-CoA  (mitochondria)
   Genes: (SUCLG1 and SUCLG2) or (SUCLA2 and SUCLG1)
   Evidence: PMID 2943604, 3422742, 3956747, 9765291

8. Succinate:CoA ligase (ADP-forming), EC 6.2.1.5
   ADP + Pi + succinyl-CoA <=> ATP + CoA + succinate  (mitochondria)
   Genes: (SUCLG1 and SUCLG2) or (SUCLA2 and SUCLG1)
   Evidence: PMID 2943604, 3956747, 9765291

9. succinate:quinone oxidoreductase, EC 1.3.5.1
   fumarate + ubiquinol <=> succinate + ubiquinone  (mitochondria)
   Genes: SDHA and SDHB and SDHC and SDHD
   Evidence: PMID 2843227

10. succinate:FAD oxidoreductase, EC 1.3.5.1
   FADH2 + fumarate <=> FAD + succinate  (mitochondria)
   Genes: SDHA and SDHB and SDHC and SDHD

11. 2-oxoglutarate:NAD+ 2-oxidoreductase (CoA-succinylating), EC 1.2.4.2
   AKG + CoA + NAD+ => CO2 + NADH + succinyl-CoA  (mitochondria)
   Genes: (DLD and OGDH and DLST) or OGDHL
   Evidence: PMID 18004749, 18206986, 3207422

12. 2-oxoglutarate:[dihydrolipoyllysine-residue succinyltransferase]-lipoyllysine 2-oxidoreductase (decarboxylating, acceptor-succinylating), EC 1.2.4.2
   AKG + H+ + lipoamide => CO2 + S-succinyldihydrolipoamide  (mitochondria)
   Genes: OGDH or DHTKD1 or OGDHL
   Evidence: PMID 10676873

13. oxalosuccinate carboxy-lyase (2-oxoglutarate-forming), EC 1.1.1.42
   H+ + oxalosuccinate => AKG + CO2  (peroxisome)
   Genes: IDH1 or IDH2
   Evidence: PMID 16489927, 9866202

14. acetyl-CoA:oxaloacetate C-acetyltransferase [(pro-S)-carboxymethyl-forming, ADP-phosphorylating], EC 2.3.3.8
   ATP + citrate + CoA => acetyl-CoA + ADP + OAA + Pi  (cytosol)
   Genes: ACLY
   Evidence: PMID 1371749, 7417478

15. (S)-malate:NAD+ oxidoreductase, EC 1.1.1.37
   H+ + NADH + OAA <=> malate + NAD+  (cytosol)
   Genes: MDH1 or MDH1B or MDH2
   Evidence: PMID 6625603, 7305925

16. (S)-malate hydro-lyase (fumarate-forming), EC 4.2.1.2
   fumarate + H2O <=> malate  (cytosol)
   Genes: FH
   Evidence: PMID 7287666

17. (S)-malate hydro-lyase (fumarate-forming), EC 4.2.1.2
   fumarate + H2O <=> malate  (mitochondria)
   Genes: FH
   Evidence: PMID 7287666

18. (S)-malate:NAD+ oxidoreductase, EC 1.1.1.37
   H+ + NADH + OAA <=> malate + NAD+  (mitochondria)
   Genes: MDH2 or MDH1
   Evidence: PMID 6625603, 7305925

19. citrate hydroxymutase, EC 4.2.1.3
   citrate <=> isocitrate  (cytosol)
   Genes: ACO1 or IREB2
   Evidence: PMID 15263083, 16511074

20. Isocitrate:NADP+ oxidoreductase (decarboxylating), EC 1.1.1.42
   isocitrate + NADP+ => AKG + CO2 + NADPH  (cytosol)
   Genes: IDH1 or IDH2
   Evidence: PMID 10521434, 15173171

21. Isocitrate:NADP+ oxidoreductase, EC 1.1.1.42
   H+ + NADPH + oxalosuccinate <=> isocitrate + NADP+  (cytosol)
   Genes: IDH1 or IDH2
   Evidence: PMID 10521434, 16489927, 9866202

22. citrate hydro-lyase (cis-aconitate-forming), EC 4.2.1.3
   cis-aconitate + H2O <=> citrate  (mitochondria)
   Genes: ACO2 or ACO1
   Evidence: PMID 15263083, 16511074

23. acetyl-CoA:oxaloacetate C-acetyltransferase (thioester-hydrolysing), EC 2.3.3.1, 2.3.3.3
   citrate + CoA + H+ <=> acetyl-CoA + H2O + OAA  (mitochondria)
   Genes: CS
   Evidence: PMID 12549038

24. citrate hydroxymutase, EC 4.2.1.3
   citrate <=> isocitrate  (mitochondria)
   Genes: ACO2 or ACO1
   Evidence: PMID 15263083, 16511074

25. isocitrate:NAD+ oxidoreductase (decarboxylating), EC 1.1.1.41
   isocitrate + NAD+ => AKG + CO2 + NADH  (mitochondria)
   Genes: IDH3G or IDH3B or IDH3A

26. Isocitrate:NADP+ oxidoreductase (decarboxylating), EC 1.1.1.42
   isocitrate + NADP+ => AKG + CO2 + NADPH  (mitochondria)
   Genes: IDH1 or IDH2

27. Isocitrate:NADP+ oxidoreductase, EC 1.1.1.42
   H+ + NADPH + oxalosuccinate <=> isocitrate + NADP+  (mitochondria)
   Genes: IDH1 or IDH2
   Evidence: PMID 10521434, 16489927, 9866202

28. MAR04588, EC 1.1.1.42
   H+ + NADH + oxalosuccinate <=> isocitrate + NAD+  (mitochondria)
   Genes: IDH1 or IDH2
   Evidence: PMID 10521434, 16489927, 18484410, 9866202

29. isocitrate hydro-lyase (cis-aconitate-forming), EC 4.2.1.3
   cis-aconitate + H2O <=> isocitrate  (mitochondria)
   Genes: ACO2 or ACO1
   Evidence: PMID 15263083, 16511074

30. citrate oxaloacetate-lyase (forming acetate from the pro-S carboxymethyl group of citrate), EC 4.1.-.-
   citrate => acetate + OAA  (mitochondria)
   Genes: CLYBL
   Evidence: PMID 11741334

31. D-glycerate:NADP+ 2-oxidoreductase, EC 1.1.1.79, 1.1.1.81
   H+ + hydroxypyruvate + NADPH => glycerate + NADP+  (cytosol)
   Genes: GRHPR
   Evidence: PMID 2689175, 4835376, 8120891, 9463747

32. ATP:(R)-glycerate 2-phosphotransferase
   ATP + glycerate => 2-phospho-D-glycerate + ADP + H+  (cytosol)
   Genes: GLYCTK

33. Isocitrate:NADP+ oxidoreductase, EC 1.1.1.42
   H+ + NADPH + oxalosuccinate <=> isocitrate + NADP+  (peroxisome)
   Genes: IDH1 or IDH2
   Evidence: PMID 10521434, 16489927, 9866202

34. glycolate:oxygen 2-oxidoreductase, EC 1.1.3.15
   glycolate + O2 => glyoxalate + H2O2  (peroxisome)
   Genes: HAO2

35. Glyoxylate:oxygen oxidoreductase, EC 1.1.3.15
   glyoxalate + H2O + O2 => H+ + H2O2 + oxalate  (peroxisome)
   Genes: HAO2

36. MAR08772, EC 2.7.1.3
   ATP + D-xylulose => ADP + D-xylulose-1-phosphate + H+  (cytosol)
   Genes: KHK

37. L-xylulose 1-phosphate glycolaldehyde-lyase (glycerone-phosphate-forming), EC 4.1.2.13
   D-xylulose-1-phosphate <=> DHAP + glycolaldehyde  (cytosol)
   Genes: ALDOC or ALDOB or ALDOA or LOC112694756

38. glycolaldehyde:NAD+ oxidoreductase, EC 1.2.1.4, 1.2.1.5
   glycolaldehyde + H2O + NAD+ => glycolate + 2 H+ + NADH  (cytosol)
   Genes: ALDH3B1 or ALDH3A2 or ALDH3A1 or ALDH9A1 or ALDH7A1 or ALDH1A3

39. hydroxypyruvate carboxy-lyase (glycolaldehyde-forming)
   H+ + hydroxypyruvate => CO2 + glycolaldehyde  (cytosol)

40. hydroxypyruvate carboxy-lyase (glycolaldehyde-forming)
   H+ + hydroxypyruvate => CO2 + glycolaldehyde  (mitochondria)

41. glycolaldehyde:NAD+ oxidoreductase, EC 1.2.1.3
   glycolaldehyde + H2O + NAD+ => glycolate + 2 H+ + NADH  (mitochondria)
   Genes: ALDH3A2 or ALDH2 or ALDH1B1 or ALDH9A1 or ALDH7A1

42. glycolate:NADP+ oxidoreductase
   glyoxalate + H+ + NADPH => glycolate + NADP+  (mitochondria)
   Genes: GRHPR

43. MAR08780, EC 1.1.1.27
   glyoxalate + H2O + NAD+ => 2 H+ + NADH + oxalate  (cytosol)
   Genes: LDHB or UEVLD or LDHD or LDHAL6B

44. D-Glycerate:NAD+ 2-oxidoreductase, EC 1.1.1.79, 1.1.1.81
   H+ + hydroxypyruvate + NADH => glycerate + NAD+  (cytosol)
   Genes: GRHPR

45. Hydroxypyruvate Reductase (NADH), EC 1.1.1.27
   3 H+ + 2 hydroxypyruvate + NADH => NAD+ + 2 (S)-Glycerate  (cytosol)
   Genes: (LDHB and LDHA) or LDHB or LDHA or LDHD or LDHAL6B
   Evidence: PMID 14635115, 5635456

46. Malate Dehydrogenase, Peroxisomal
   NAD+ + malate <=> H+ + NADH + OAA  (peroxisome)
   Evidence: PMID 17173541

47. Citrate Lyase, EC 4.1.3.6
   citrate => acetate + OAA  (cytosol)
   Genes: CLYBL
   Evidence: PMID 11741334

Genes: IDH1, IDH2, OXCT1, OXCT2, IDH3G, IDH3B, IDH3A, MDH1, MDH1B, MDH2, CS, SUCLG1, SUCLG2, SUCLA2, ACLY, OGDH, DHTKD1, OGDHL, FH, ACO1, IREB2, ACO2, GRHPR, SDHA, SDHB, SDHC, SDHD, CLYBL, DLD, DLST, HAO2, KHK, ALDOC, ALDOB, ALDOA, LOC112694756, ALDH3B1, ALDH3A2, ALDH3A1, ALDH9A1, ALDH7A1, ALDH1A3, ALDH2, ALDH1B1, LDHB, UEVLD, LDHD, LDHAL6B, GLYCTK, LDHA